Glutathione metabolism in Escherichia coli 2 3916
Subsystem of AGORA2 Escherichia coli 2 3916, a genome-scale metabolic model of Escherichia coli 2 3916, version 2.01. It holds 12 reactions and 24 genes.

- L-cysteinylglycine + H2O -> L-cysteine + Glycine in the cytosol. Alanyl Aminopeptidase (Cys-Gly) (EC 3.4.11.1, 3.4.11.2, 3.4.11.23, 3.4.13.-, 3.4.13.18), encoded by (WP_001018194.1 or EC23916_RS06370) or EC23916_RS20885 or EC23916_RS13940 or EC23916_RS12680 or EC23916_RS06790 or EC23916_RS13385 or (WP_000133592.1 or EC23916_RS14615) or (EC23916_RS13385 or EC23916_RS21210). Rhea 28786; KEGG R00899; MetaNetX MNXR95828.
- ATP + L-cysteine + L-glutamate -> ADP + gamma-L-Glutamyl-L-cysteine + H+ + phosphate in the cytosol. Gamma-Glutamylcysteine Synthetase (EC 6.3.2.2), encoded by WP_000611804.1 or WP_001130654.1 or EC23916_RS16270. Rhea 13288; KEGG R00894; MetaNetX MNXR100074.
- ATP + gamma-L-Glutamyl-L-cysteine + Glycine -> ADP + Reduced glutathione + H+ + phosphate in the cytosol. Glutathione Synthetase (EC 6.3.2.3), encoded by EC23916_RS17670 or WP_000593273.1. Rhea 13560; KEGG R00497; MetaNetX MNXR100450.
- 15(S)-HPETE(1-) + 2 Reduced glutathione <-> Oxidized glutathione + H2O + (15S)-15-Hydroxy-5,8,11-cis-13-trans-eicosatetraenoate in the cytosol. Glutathione: 15-HPETE oxidoreductase, encoded by EC23916_RS11175 or WP_001154168.1.
- 2 Reduced glutathione + NADP+ <-> Oxidized glutathione + H+ + NADPH in the cytosol. glutathione disulfide reductase (EC 1.8.1.7), encoded by WP_000160808.1 or EC23916_RS26315. MetaNetX MNXR2826.
- 2 Reduced glutathione + Hydrogen peroxide -> Oxidized glutathione + 2 H2O in the cytosol. Glutathione Peroxidase (EC 1.11.1.9), encoded by (WP_001154168.1 or EC23916_RS11175) or (EC23916_RS11175 or WP_001154168.1). MetaNetX MNXR2828.
- (gamma-Glutamylcysteine)n-glycine + Reduced glutathione <-> [Glu(-Cys)]n+1-Gly + Glycine in the cytosol. Glutathione:poly(4-glutamyl-cysteinyl)glycine 4-glutamylcysteinyltransferase, encoded by WP_000595075.1.
- 5-oxoprolinate + ATP + 2 H2O -> ADP + L-glutamate + H+ + phosphate in the cytosol. 5-Oxoproline Amidohydrolase (ATP-Hydrolysing) (Ir) (EC 3.5.2.9), encoded by EC23916_RS17620 or WP_000105566.1. MetaNetX MNXR33124.
- L-3-Cyanoalanine + L-glutamate + H+ <-> gamma-Glutamyl-beta-cyanoalanine + H2O in the cytosol. (5-Glutamyl)-peptide:amino-acid 5-glutamyltransferase (EC 2.3.2.2), encoded by EC23916_RS26030. MetaNetX MNXR74185.
- L-3-Cyanoalanine + L-glutamate + 2 H+ -> gamma-Glutamyl-3-aminopropiononitrile + CO2 + H2O in the cytosol. (5-Glutamyl)-peptide:amino-acid 5-glutamyltransferase (EC 2.3.2.2), encoded by EC23916_RS26030. MetaNetX MNXR79647.
- L-cysteinylglycine + L-glutamate -> Reduced glutathione + H2O in the cytosol. Gamma-glutamyltransferase (EC 2.3.2.2), encoded by EC23916_RS26030. MetaNetX MNXR31648.
- N1,N8-Bis(glutathionyl)spermidine + Hydroperoxide <-> H2O + ROH + Trypanothione disulfide in the cytosol. trypanothione:hydroperoxide oxidoreductase, encoded by WP_001068682.1.